Pathway: Sulfur cycle - Yersinia pestis Shasta
KEGG pathway ypv01320
Organism: Yersinia pestis Shasta (Prokaryotes > Bacteria > Enterobacteria > Yersinia)
Projected from a reference pathway through KEGG orthologs, so not all of it need apply to this organism.
Class: Pathway map

Assimilatory sulfate reduction, sulfate => H2S (module M00176, complete in this genome)
Step 1: Sulfate => Adenylyl sulfate. ATP + Sulfate <=> Diphosphate + Adenylyl sulfate (R00529, EC 2.7.7.4). Catalysed by sulfate adenylyltransferase subunit 1: cysN (BZ15_158); sulfate adenylyltransferase subunit 2: cysD (BZ15_157).
Step 2: Adenylyl sulfate => 3'-Phosphoadenylyl sulfate. ATP + Adenylyl sulfate <=> ADP + 3'-Phosphoadenylyl sulfate (R00509, EC 2.7.1.25). Catalysed by adenylylsulfate kinase: cysC (BZ15_159).
Step 3: 3'-Phosphoadenylyl sulfate => Sulfite. Thioredoxin + 3'-Phosphoadenylyl sulfate <=> Thioredoxin disulfide + Sulfite + Adenosine 3',5'-bisphosphate (R02021, EC 1.8.4.8). Catalysed by phosphoadenosine phosphosulfate reductase: BZ15_151.
Step 4: Sulfite => Hydrogen sulfide. Hydrogen sulfide + 3 NADP+ + 3 H2O <=> Sulfite + 3 NADPH + 3 H+ (R00858, EC 1.8.1.2). Catalysed by sulfite reductase (NADPH) flavoprotein alpha-component: BZ15_149; sulfite reductase (NADPH) hemoprotein beta-component: cysI (BZ15_150).

Further reactions
- Hydrogen sulfide => L-Cysteine. O-Acetyl-L-serine + Hydrogen sulfide <=> L-Cysteine + Acetate (R00897, EC 2.5.1.47). Catalysed by cysteine synthase: BZ15_3688, BZ15_381, cysK (BZ15_535).

Modules complete in this genome
- Cysteine biosynthesis, serine => cysteine (M00021)
- Assimilatory sulfate reduction, sulfate => H2S (M00176)
